# Microbial metabolism in diverse environments - Phytobacter ursingii (part 1 of 2)
KEGG pathway kin01120
Organism: Phytobacter ursingii (Prokaryotes > Bacteria > Enterobacteria > Phytobacter)
Projected from a reference pathway through KEGG orthologs, so not all of it need apply to this organism.
Class: Pathway map

[Pentose phosphate pathway (Pentose phosphate cycle) (module M00004, complete in this genome)]
Step 1: beta-D-Glucose 6-phosphate <=> D-Glucono-1,5-lactone 6-phosphate. beta-D-Glucose 6-phosphate + NADP+ <=> D-Glucono-1,5-lactone 6-phosphate + NADPH + H+ (R02736, EC 1.1.1.363, 1.1.1.49). Catalysed by glucose-6-phosphate 1-dehydrogenase: AB182_15610. Alternatively: beta-D-Glucose 6-phosphate + NAD+ <=> D-Glucono-1,5-lactone 6-phosphate + NADH + H+ (R10907, EC 1.1.1.363). Catalysed by glucose-6-phosphate 1-dehydrogenase: AB182_15610.
Step 2: D-Glucono-1,5-lactone 6-phosphate <=> 6-Phospho-D-gluconate. D-Glucono-1,5-lactone 6-phosphate + H2O <=> 6-Phospho-D-gluconate (R02035, EC 3.1.1.31). Catalysed by 6-phosphogluconolactonase: AB182_17415.
Step 3: 6-Phospho-D-gluconate <=> D-Ribulose 5-phosphate. 6-Phospho-D-gluconate + NADP+ <=> D-Ribulose 5-phosphate + CO2 + NADPH + H+ (R01528, EC 1.1.1.44). Catalysed by 6-phosphogluconate dehydrogenase: AB182_07955. Alternatively: 6-Phospho-D-gluconate + NAD+ <=> D-Ribulose 5-phosphate + CO2 + NADH + H+ (R10221, EC 1.1.1.343). Catalysed by 6-phosphogluconate dehydrogenase: AB182_07955.
Step 4: D-Ribulose 5-phosphate <=> D-Xylulose 5-phosphate (R01529, EC 5.1.3.1). Catalysed by ribulose-phosphate 3-epimerase: AB182_27475.
Step 5: From the product of step 3: D-Ribulose 5-phosphate <=> D-Ribose 5-phosphate. D-Ribose 5-phosphate <=> D-Ribulose 5-phosphate (R01056, EC 5.3.1.6). Catalysed by ribose 5-phosphate isomerase A: AB182_03750; ribose 5-phosphate isomerase B: AB182_23165, AB182_28845.
Step 6: D-Ribose 5-phosphate + D-Xylulose 5-phosphate <=> Sedoheptulose 7-phosphate + D-Glyceraldehyde 3-phosphate. Sedoheptulose 7-phosphate + D-Glyceraldehyde 3-phosphate <=> D-Ribose 5-phosphate + D-Xylulose 5-phosphate (R01641, EC 2.2.1.1). Catalysed by transketolase: AB182_03705, AB182_06240, AB182_18280, AB182_18285, AB182_28855.
Step 7: Sedoheptulose 7-phosphate + D-Glyceraldehyde 3-phosphate <=> D-Erythrose 4-phosphate + D-Fructose 6-phosphate (R08575, EC 2.2.1.2). Catalysed by transaldolase: AB182_06245, AB182_21695, AB182_28850.
Step 8: D-Erythrose 4-phosphate + D-Xylulose 5-phosphate <=> D-Fructose 6-phosphate + D-Glyceraldehyde 3-phosphate. D-Fructose 6-phosphate + D-Glyceraldehyde 3-phosphate <=> D-Erythrose 4-phosphate + D-Xylulose 5-phosphate (R01067, EC 2.2.1.1). Catalysed by transketolase: AB182_03705, AB182_06240, AB182_18280, AB182_18285, AB182_28855.
Step 9: D-Fructose 6-phosphate <=> alpha-D-Glucose 6-phosphate. alpha-D-Glucose 6-phosphate <=> D-Fructose 6-phosphate (R13199, EC 5.3.1.9). Catalysed by glucose-6-phosphate isomerase: pgi (AB182_23520).
Step 10: alpha-D-Glucose 6-phosphate <=> beta-D-Glucose 6-phosphate (R02739, EC 5.1.3.15, 5.3.1.9). Catalysed by glucose-6-phosphate 1-epimerase: AB182_09915; glucose-6-phosphate isomerase: pgi.

[Ascorbate degradation, ascorbate => D-xylulose-5P (module M00550, complete in this genome)]
Step 1: Ascorbate <=> L-Ascorbate 6-phosphate. Protein N(pi)-phospho-L-histidine + Ascorbate <=> Protein histidine + L-Ascorbate 6-phosphate (R07671, EC 2.7.1.194). Catalysed by ascorbate PTS system EIIA or EIIAB component: AB182_22750, AB182_24805; ascorbate PTS system EIIB component: AB182_22755, AB182_24825; ascorbate PTS system EIIC component: AB182_22760, AB182_23815, AB182_24820.
Step 2: L-Ascorbate 6-phosphate <=> 3-Dehydro-L-gulonate 6-phosphate. L-Ascorbate 6-phosphate + H2O <=> 3-Dehydro-L-gulonate 6-phosphate (R07677, EC 3.1.1.-). Catalysed by L-ascorbate 6-phosphate lactonase: AB182_22765.
Step 3: 3-Dehydro-L-gulonate 6-phosphate <=> L-Xylulose 5-phosphate. 3-Dehydro-L-gulonate 6-phosphate + H+ <=> L-Xylulose 5-phosphate + CO2 (R07125, EC 4.1.1.85). Catalysed by 3-dehydro-L-gulonate-6-phosphate decarboxylase: ulaD (AB182_22745), sgbH (AB182_26275).
Step 4: L-Xylulose 5-phosphate <=> L-Ribulose 5-phosphate. L-Ribulose 5-phosphate <=> L-Xylulose 5-phosphate (R03244, EC 5.1.3.22). Catalysed by L-ribulose-5-phosphate 3-epimerase: AB182_22740, AB182_26270.
Step 5: L-Ribulose 5-phosphate <=> D-Xylulose 5-phosphate (R05850, EC 5.1.3.4). Catalysed by L-ribulose-5-phosphate 4-epimerase: araD (AB182_21425), araD (AB182_22735), araD (AB182_26265).

[Galacturonate degradation, bacteria, galacturonate => pyruvate + glyceraldehyde-3P (module M00631, complete in this genome)]
Step 1: D-Galacturonate <=> D-Tagaturonate (R01983, EC 5.3.1.12). Catalysed by glucuronate isomerase: AB182_28730, AB182_29235.
Step 2: D-Tagaturonate <=> D-Altronate. D-Altronate + NAD+ <=> D-Tagaturonate + NADH + H+ (R02555, EC 1.1.1.58). Catalysed by tagaturonate reductase: AB182_11750.
Step 3: D-Altronate <=> 2-Dehydro-3-deoxy-D-gluconate. D-Altronate <=> 2-Dehydro-3-deoxy-D-gluconate + H2O (R01540, EC 4.2.1.7). Catalysed by altronate hydrolase: AB182_28735.
Step 4: 2-Dehydro-3-deoxy-D-gluconate <=> 2-Dehydro-3-deoxy-6-phospho-D-gluconate. ATP + 2-Dehydro-3-deoxy-D-gluconate <=> ADP + 2-Dehydro-3-deoxy-6-phospho-D-gluconate (R01541, EC 2.7.1.45). Catalysed by 2-dehydro-3-deoxygluconokinase: AB182_26450, AB182_26670.
Step 5: 2-Dehydro-3-deoxy-6-phospho-D-gluconate <=> Pyruvate + D-Glyceraldehyde 3-phosphate. 2-Dehydro-3-deoxy-6-phospho-D-gluconate <=> D-Glyceraldehyde 3-phosphate + Pyruvate (R05605, EC 4.1.2.14). Catalysed by 2-dehydro-3-deoxyphosphogluconate aldolase / (4S)-4-hydroxy-2-oxoglutarate aldolase: AB182_15600.

[Assimilatory sulfate reduction, sulfate => H2S (module M00176, complete in this genome)]
Step 1: Sulfate <=> Adenylyl sulfate. ATP + Sulfate <=> Diphosphate + Adenylyl sulfate (R00529, EC 2.7.7.4). Catalysed by sulfate adenylyltransferase subunit 1: cysN (AB182_04590); sulfate adenylyltransferase subunit 2: AB182_04585.
Step 2: Adenylyl sulfate <=> 3'-Phosphoadenylyl sulfate. ATP + Adenylyl sulfate <=> ADP + 3'-Phosphoadenylyl sulfate (R00509, EC 2.7.1.25). Catalysed by adenylylsulfate kinase: AB182_04595.
Step 3: 3'-Phosphoadenylyl sulfate <=> Sulfite. Thioredoxin + 3'-Phosphoadenylyl sulfate <=> Thioredoxin disulfide + Sulfite + Adenosine 3',5'-bisphosphate (R02021, EC 1.8.4.8). Catalysed by phosphoadenosine phosphosulfate reductase: AB182_04555.
Step 4: Sulfite <=> Hydrogen sulfide. Hydrogen sulfide + 3 NADP+ + 3 H2O <=> Sulfite + 3 NADPH + 3 H+ (R00858, EC 1.8.1.2). Catalysed by sulfite reductase (NADPH) flavoprotein alpha-component: cysJ (AB182_04545); sulfite reductase (NADPH) hemoprotein beta-component: AB182_04550.

[Assimilatory nitrate reduction, nitrate => ammonia (module M00531, complete in this genome)]
Step 1: Nitrate <=> Nitrite. Nitrite + Acceptor + H2O <=> Nitrate + Reduced acceptor (R00798, EC 1.7.99.-). Catalysed by nitrate reductase / nitrite oxidoreductase, alpha subunit: narZ (AB182_13375); nitrate reductase / nitrite oxidoreductase, beta subunit: narH (AB182_13370); assimilatory nitrate reductase catalytic subunit: AB182_13405; nitrate reductase gamma subunit: narI (AB182_13360).
Step 2: Nitrite <=> Ammonia. Ammonia + 3 NAD+ + 2 H2O <=> Nitrite + 3 NADH + 3 H+ (R00787, EC 1.7.1.15, 1.7.1.4). Catalysed by nitrite reductase [NAD(P)H]: AB182_13410; nitrite reductase (NADH) large subunit: AB182_27530; nitrite reductase (NADH) small subunit: nirD (AB182_27525). Alternatively: Ammonia + 3 NADP+ + 2 H2O <=> Nitrite + 3 NADPH + 3 H+ (R00789, EC 1.7.1.4). Catalysed by nitrite reductase [NAD(P)H]: AB182_13410.

[Phosphate acetyltransferase-acetate kinase pathway, acetyl-CoA => acetate (module M00579, complete in this genome)]
Step 1: Acetyl-CoA <=> Acetyl phosphate. Acetyl-CoA + Orthophosphate <=> CoA + Acetyl phosphate (R00230, EC 2.3.1.8). Catalysed by phosphate acetyltransferase: AB182_06890.
Step 2: Acetyl phosphate <=> Acetate. ATP + Acetate <=> ADP + Acetyl phosphate (R00315, EC 2.7.2.1). Catalysed by acetate kinase: AB182_06895.

[CAM (Crassulacean acid metabolism), dark (module M00168, complete in this genome)]
Step 1: Phosphoenolpyruvate + CO2 <=> Oxaloacetate. Orthophosphate + Oxaloacetate <=> H2O + Phosphoenolpyruvate + CO2 (R00345, EC 4.1.1.31). Catalysed by phosphoenolpyruvate carboxylase: AB182_24455.
Step 2: Oxaloacetate <=> (S)-Malate. (S)-Malate + NAD+ <=> Oxaloacetate + NADH + H+ (R00342, EC 1.1.1.37). Catalysed by malate dehydrogenase: AB182_28155.

[Reductive pentose phosphate cycle (Calvin cycle) (module M00165, partly present)]
Step 1: CO2 + D-Ribulose 1,5-bisphosphate <=> 3-Phospho-D-glycerate. Reaction R00024. No gene is listed for this step.
Step 2: 3-Phospho-D-glycerate <=> 3-Phospho-D-glyceroyl phosphate. ATP + 3-Phospho-D-glycerate <=> ADP + 3-Phospho-D-glyceroyl phosphate (R01512, EC 2.7.2.3). Catalysed by phosphoglycerate kinase: AB182_03720.
Step 3: 3-Phospho-D-glyceroyl phosphate <=> D-Glyceraldehyde 3-phosphate. D-Glyceraldehyde 3-phosphate + Orthophosphate + NAD+ <=> 3-Phospho-D-glyceroyl phosphate + NADH + H+ (R01061, EC 1.2.1.12). Catalysed by glyceraldehyde 3-phosphate dehydrogenase (phosphorylating): AB182_09920, AB182_12160, AB182_12755.
Step 4: D-Glyceraldehyde 3-phosphate <=> Glycerone phosphate (R01015, EC 5.3.1.1). Catalysed by triosephosphate isomerase (TIM): AB182_24615.
Step 5: D-Glyceraldehyde 3-phosphate + Glycerone phosphate <=> D-Fructose 1,6-bisphosphate. D-Fructose 1,6-bisphosphate <=> Glycerone phosphate + D-Glyceraldehyde 3-phosphate (R01068, EC 4.1.2.13). Catalysed by fructose-bisphosphate aldolase, class II: AB182_03725, AB182_23225, AB182_24815, AB182_25825, AB182_25830; fructose-bisphosphate aldolase, class I: AB182_07700.
Step 6: D-Fructose 1,6-bisphosphate <=> D-Fructose 6-phosphate. D-Fructose 1,6-bisphosphate + H2O <=> D-Fructose 6-phosphate + Orthophosphate (R00762, EC 3.1.3.11). Catalysed by fructose-1,6-bisphosphatase II: AB182_24595; fructose-1,6-bisphosphatase I: AB182_22545.
Step 7: D-Fructose 6-phosphate + D-Glyceraldehyde 3-phosphate <=> D-Erythrose 4-phosphate + D-Xylulose 5-phosphate. Reaction R01067 (AB182_03705, AB182_06240, AB182_18280, AB182_18285, AB182_28855), as in step 8 of module M00004.
Step 8: D-Erythrose 4-phosphate + Glycerone phosphate <=> Sedoheptulose 1,7-bisphosphate. Sedoheptulose 1,7-bisphosphate <=> Glycerone phosphate + D-Erythrose 4-phosphate (R01829, EC 4.1.2.13). Catalysed by fructose-bisphosphate aldolase, class II: AB182_03725, AB182_23225, AB182_24815, AB182_25825, AB182_25830; fructose-bisphosphate aldolase, class I: AB182_07700.
Step 9: From the product of step 7: D-Erythrose 4-phosphate + D-Fructose 6-phosphate <=> Sedoheptulose 7-phosphate + D-Glyceraldehyde 3-phosphate. Reaction R08575 (AB182_06245, AB182_21695, AB182_28850), as in step 7 of module M00004.
Step 10: From the product of step 8: Sedoheptulose 1,7-bisphosphate <=> Sedoheptulose 7-phosphate. Reaction R01845. No gene is listed for this step.
Step 11: Sedoheptulose 7-phosphate + D-Glyceraldehyde 3-phosphate <=> D-Ribose 5-phosphate + D-Xylulose 5-phosphate. Reaction R01641 (AB182_03705, AB182_06240, AB182_18280, AB182_18285, AB182_28855), as in step 6 of module M00004.
Step 12: D-Ribose 5-phosphate <=> D-Ribulose 5-phosphate. Reaction R01056 (AB182_03750, AB182_23165, AB182_28845), as in step 5 of module M00004.
Step 13: From the product of step 11: D-Xylulose 5-phosphate <=> D-Ribulose 5-phosphate. Reaction R01529 (AB182_27475), as in step 4 of module M00004.
Step 14: D-Ribulose 5-phosphate <=> D-Ribulose 1,5-bisphosphate. ATP + D-Ribulose 5-phosphate <=> ADP + D-Ribulose 1,5-bisphosphate (R01523, EC 2.7.1.19). Catalysed by phosphoribulokinase: AB182_27575.

[Reductive citrate cycle (Arnon-Buchanan cycle) (module M00173, partly present)]
Step 1: Acetyl-CoA <=> Pyruvate. 2 Reduced ferredoxin + Acetyl-CoA + CO2 + 2 H+ <=> 2 Oxidized ferredoxin + Pyruvate + CoA (R01196, EC 1.2.7.1). Catalysed by pyruvate-ferredoxin/flavodoxin oxidoreductase: AB182_11905, AB182_12850. Alternatively: Pyruvate + CoA + Oxidized flavodoxin <=> Acetyl-CoA + CO2 + Reduced flavodoxin (R10866, EC 1.2.8.1). Catalysed by pyruvate-ferredoxin/flavodoxin oxidoreductase: AB182_11905, AB182_12850.
Step 2: Pyruvate <=> Phosphoenolpyruvate. ATP + Pyruvate + H2O <=> AMP + Phosphoenolpyruvate + Orthophosphate (R00199, EC 2.7.9.2). Catalysed by pyruvate, water dikinase: AB182_10330.
Step 3: Phosphoenolpyruvate <=> Oxaloacetate. Reaction R00345 (AB182_24455), as in step 1 of module M00168.
Step 4: Oxaloacetate <=> (S)-Malate. Reaction R00342 (AB182_28155), as in step 2 of module M00168.
Step 5: (S)-Malate <=> Fumarate. (S)-Malate <=> Fumarate + H2O (R01082, EC 4.2.1.2). Catalysed by fumarate hydratase D: AB182_10245; fumarate hydratase, class I: AB182_10695, AB182_14440; fumarate hydratase, class II: fumC (AB182_10700).
Step 6: Fumarate <=> Succinate. Quinone + Succinate <=> Hydroquinone + Fumarate (R02164, EC 1.3.5.1). Catalysed by succinate dehydrogenase flavoprotein subunit: sdhA (AB182_17625), AB182_28225; succinate dehydrogenase iron-sulfur subunit: sdhB (AB182_17620); succinate dehydrogenase cytochrome b subunit: sdhC (AB182_17635); succinate dehydrogenase membrane anchor subunit: sdhD (AB182_17630); succinate dehydrogenase flavoprotein subunit: AB182_22970; succinate dehydrogenase iron-sulfur subunit: AB182_22975; succinate dehydrogenase subunit C: AB182_22980; succinate dehydrogenase subunit D: AB182_22985.
Step 7: Succinate <=> Succinyl-CoA. ATP + Succinate + CoA <=> ADP + Orthophosphate + Succinyl-CoA (R00405, EC 6.2.1.5). Catalysed by succinyl-CoA synthetase alpha subunit: AB182_17600; succinyl-CoA synthetase beta subunit: sucC (AB182_17605).
Step 8: Succinyl-CoA <=> 2-Oxoglutarate. Reaction R01197. No gene is listed for this step.
Step 9: 2-Oxoglutarate <=> Isocitrate. Isocitrate + NADP+ <=> 2-Oxoglutarate + CO2 + NADPH + H+ (R00267, EC 1.1.1.42). Catalysed by isocitrate dehydrogenase: AB182_09780.
Step 10: Isocitrate <=> cis-Aconitate. Isocitrate <=> cis-Aconitate + H2O (R01900, EC 4.2.1.3). Catalysed by aconitate hydratase: AB182_13085; aconitate hydratase 2 / 2-methylisocitrate dehydratase: AB182_18895, AB182_21120.
Step 11: cis-Aconitate <=> Citrate. Citrate <=> cis-Aconitate + H2O (R01325, EC 4.2.1.3). Catalysed by aconitate hydratase: AB182_13085; aconitate hydratase 2 / 2-methylisocitrate dehydratase: AB182_18895, AB182_21120.
Step 12: Citrate <=> (3S)-Citryl-CoA. Reaction R01322. No gene is listed for this step.
Step 13: (3S)-Citryl-CoA <=> Oxaloacetate + Acetyl-CoA. Reaction R00354. No gene is listed for this step.

[Formaldehyde assimilation, serine pathway (module M00346, partly present)]
Step 1: Glycine <=> L-Serine. 5,10-Methylenetetrahydrofolate + Glycine + H2O <=> Tetrahydrofolate + L-Serine (R00945, EC 2.1.2.1). Catalysed by glycine hydroxymethyltransferase: AB182_05775.
Step 2: L-Serine <=> Hydroxypyruvate. Reaction R00588. No gene is listed for this step.
Step 3: Hydroxypyruvate <=> D-Glycerate. D-Glycerate + NAD+ <=> Hydroxypyruvate + NADH + H+ (R01388, EC 1.1.1.29, 1.1.1.81). Catalysed by glycerate dehydrogenase: AB182_20230; glyoxylate/hydroxypyruvate/2-ketogluconate reductase: AB182_26435; glyoxylate/hydroxypyruvate reductase: ghrA (AB182_09260), AB182_14050.
Step 4: D-Glycerate <=> 2-Phospho-D-glycerate. D-Glycerate + ATP <=> 2-Phospho-D-glycerate + ADP (R08572, EC 2.7.1.165). Catalysed by glycerate 2-kinase: AB182_04485, AB182_28660; glycerate 2-kinase: AB182_01820.
Step 5: 2-Phospho-D-glycerate <=> Phosphoenolpyruvate. 2-Phospho-D-glycerate <=> Phosphoenolpyruvate + H2O (R00658, EC 4.2.1.11). Catalysed by enolase 1/2/3: eno (AB182_04525), AB182_20220.
Step 6: Phosphoenolpyruvate <=> Oxaloacetate. Reaction R00345 (AB182_24455), as in step 1 of module M00168.
Step 7: Oxaloacetate <=> (S)-Malate. Reaction R00342 (AB182_28155), as in step 2 of module M00168.
Step 8: (S)-Malate <=> L-Malyl-CoA. Reaction R01256. No gene is listed for this step.
Step 9: L-Malyl-CoA <=> Glyoxylate. Reaction R00473. No gene is listed for this step.
Step 10: Glyoxylate <=> Glycine. Reaction R00588. No gene is listed for this step.

[Methylcitrate cycle (module M00982, partly present)]
Step 1: Oxaloacetate + Propanoyl-CoA <=> 2-Methylcitrate. Reaction R00931. No gene is listed for this step.
Step 2: 2-Methylcitrate <=> 2-Methyl-trans-aconitate. Reaction R11263. No gene is listed for this step.
Step 3: 2-Methyl-trans-aconitate <=> (Z)-But-2-ene-1,2,3-tricarboxylate. Reaction R11264. No gene is listed for this step.
Step 4: (Z)-But-2-ene-1,2,3-tricarboxylate <=> (2S,3R)-3-Hydroxybutane-1,2,3-tricarboxylate. (2S,3R)-3-Hydroxybutane-1,2,3-tricarboxylate <=> (Z)-But-2-ene-1,2,3-tricarboxylate + H2O (R04425, EC 4.2.1.99). Catalysed by aconitate hydratase 2 / 2-methylisocitrate dehydratase: AB182_18895, AB182_21120.
Step 5: (2S,3R)-3-Hydroxybutane-1,2,3-tricarboxylate <=> Succinate. (2S,3R)-3-Hydroxybutane-1,2,3-tricarboxylate <=> Pyruvate + Succinate (R00409, EC 4.1.3.30). Catalysed by isocitrate/methylisocitrate lyase: AB182_23660.
Step 6: Succinate <=> Fumarate. Reaction R02164 (sdhA, AB182_28225, sdhB, sdhC, sdhD, AB182_22970, AB182_22975, AB182_22980, AB182_22985), as in step 6 of module M00173.
Step 7: Fumarate <=> (S)-Malate. Reaction R01082 (AB182_10245, AB182_10695, AB182_14440, fumC), as in step 5 of module M00173.
Step 8: (S)-Malate <=> Oxaloacetate. Reaction R00342 (AB182_28155), as in step 2 of module M00168. Alternatively: (S)-Malate + Quinone <=> Oxaloacetate + Hydroquinone (R00361, EC 1.1.5.4). Catalysed by malate dehydrogenase (quinone): AB182_07185.

[Lysine degradation, bacteria, L-lysine => succinate (module M00956, partly present)]
Step 1: L-Lysine <=> Cadaverine. L-Lysine <=> Cadaverine + CO2 (R00462, EC 4.1.1.18). Catalysed by lysine decarboxylase: AB182_20835.
Step 2: Cadaverine <=> 5-Aminopentanal. Cadaverine + 2-Oxoglutarate <=> 5-Aminopentanal + L-Glutamate (R12214, EC 2.6.1.82). Catalysed by putrescine aminotransferase: AB182_28935.
Step 3: 5-Aminopentanal <=> 5-Aminopentanoate. 5-Aminopentanal + NAD+ + H2O <=> 5-Aminopentanoate + NADH + H+ (R12215, EC 1.2.1.19). Catalysed by aminobutyraldehyde dehydrogenase: AB182_12555.
Step 4: 5-Aminopentanoate <=> 5-Oxopentanoate. Reaction R02274. No gene is listed for this step.
Step 5: 5-Oxopentanoate <=> Glutarate. 5-Oxopentanoate + NAD+ + H2O <=> Glutarate + NADH + H+ (R02401, EC 1.2.1.20). Catalysed by succinate-semialdehyde dehydrogenase / glutarate-semialdehyde dehydrogenase: gabD (AB182_28130).
Step 6: Glutarate + 2-Oxoglutarate <=> (S)-2-Hydroxyglutarate + Succinate. Reaction R12216. No gene is listed for this step.
Step 7: (S)-2-Hydroxyglutarate <=> 2-Oxoglutarate. Reaction R12217. No gene is listed for this step.

[Ectoine biosynthesis, aspartate => ectoine (module M00033, partly present)]
Step 1: L-Aspartate <=> 4-Phospho-L-aspartate. ATP + L-Aspartate <=> ADP + 4-Phospho-L-aspartate (R00480, EC 2.7.2.4). Catalysed by aspartate kinase: AB182_12070, AB182_23525; bifunctional aspartokinase / homoserine dehydrogenase 1: thrA (AB182_21725); bifunctional aspartokinase / homoserine dehydrogenase 2: metL (AB182_24505).
Step 2: 4-Phospho-L-aspartate <=> L-Aspartate 4-semialdehyde. L-Aspartate 4-semialdehyde + Orthophosphate + NADP+ <=> 4-Phospho-L-aspartate + NADPH + H+ (R02291, EC 1.2.1.11). Catalysed by aspartate-semialdehyde dehydrogenase: AB182_27265.
Step 3: L-Aspartate 4-semialdehyde <=> L-2,4-Diaminobutanoate. L-Glutamate + L-Aspartate 4-semialdehyde <=> 2-Oxoglutarate + L-2,4-Diaminobutanoate (R06977, EC 2.6.1.76). Catalysed by diaminobutyrate-2-oxoglutarate transaminase: AB182_12075.
Step 4: L-2,4-Diaminobutanoate <=> N(gamma)-Acetyldiaminobutyrate. Reaction R06978. No gene is listed for this step.
Step 5: N(gamma)-Acetyldiaminobutyrate <=> Ectoine. Reaction R06979. No gene is listed for this step.

[Further reactions]
Acetyl-CoA <=> Malonyl-CoA. ATP + Acetyl-CoA + HCO3- <=> ADP + Orthophosphate + Malonyl-CoA (R00742, EC 6.4.1.2). Catalysed by acetyl-CoA carboxylase, biotin carboxylase subunit: AB182_28050; acetyl-CoA carboxylase carboxyl transferase subunit alpha: AB182_20840; acetyl-CoA carboxylase carboxyl transferase subunit beta: AB182_06775; acetyl-CoA carboxylase biotin carboxyl carrier protein: AB182_18555, AB182_28055.
3-Hydroxypropionyl-CoA <=> Propenoyl-CoA. 3-Hydroxypropionyl-CoA <=> Propenoyl-CoA + H2O (R03045, EC 4.2.1.17). Catalysed by 3-hydroxyacyl-CoA dehydrogenase / enoyl-CoA hydratase / 3-hydroxybutyryl-CoA epimerase: fadJ (AB182_06685); 3-hydroxyacyl-CoA dehydrogenase / enoyl-CoA hydratase / 3-hydroxybutyryl-CoA epimerase / enoyl-CoA isomerase: fadB (AB182_23945).
Propenoyl-CoA <=> Propanoyl-CoA. Propanoyl-CoA + NADP+ <=> Propenoyl-CoA + NADPH + H+ (R00919, EC 1.3.1.-). Catalysed by acrylyl-CoA reductase (NADPH): AB182_08410.
Crotonoyl-CoA <=> (S)-3-Hydroxybutanoyl-CoA. (S)-3-Hydroxybutanoyl-CoA <=> Crotonoyl-CoA + H2O (R03026, EC 4.2.1.17). Catalysed by 3-hydroxyacyl-CoA dehydrogenase / enoyl-CoA hydratase / 3-hydroxybutyryl-CoA epimerase: fadJ; 3-hydroxyacyl-CoA dehydrogenase / enoyl-CoA hydratase / 3-hydroxybutyryl-CoA epimerase / enoyl-CoA isomerase: fadB.
(S)-3-Hydroxybutanoyl-CoA <=> Acetoacetyl-CoA. (S)-3-Hydroxybutanoyl-CoA + NAD+ <=> Acetoacetyl-CoA + NADH + H+ (R01975, EC 1.1.1.35). Catalysed by 3-hydroxyacyl-CoA dehydrogenase / enoyl-CoA hydratase / 3-hydroxybutyryl-CoA epimerase: fadJ; 3-hydroxyacyl-CoA dehydrogenase / enoyl-CoA hydratase / 3-hydroxybutyryl-CoA epimerase / enoyl-CoA isomerase: fadB.
Acetoacetyl-CoA <=> Acetyl-CoA. 2 Acetyl-CoA <=> CoA + Acetoacetyl-CoA (R00238, EC 2.3.1.16, 2.3.1.9). Catalysed by acetyl-CoA C-acetyltransferase: AB182_04190, AB182_12030; acetyl-CoA acyltransferase: fadI (AB182_06680), fadA (AB182_23950).
2-Hydroxymuconate <=> gamma-Oxalocrotonate (R03966, EC 5.3.2.6). Catalysed by 4-oxalocrotonate tautomerase: AB182_11120, AB182_12400.
2-Hydroxy-2,4-pentadienoate <=> 4-Hydroxy-2-oxopentanoate. 2-Hydroxy-2,4-pentadienoate + H2O <=> 4-Hydroxy-2-oxopentanoate (R02601, EC 4.2.1.80). Catalysed by 2-keto-4-pentenoate hydratase: AB182_20235.
Acetaldehyde <=> Acetyl-CoA. Acetaldehyde + CoA + NAD+ <=> Acetyl-CoA + NADH + H+ (R00228, EC 1.2.1.10). Catalysed by acetaldehyde dehydrogenase / alcohol dehydrogenase: AB182_13300.
2-Hydroxy-5-methyl-cis,cis-muconate <=> 2-Oxo-5-methyl-cis-muconate (R05389, EC 5.3.2.6). Catalysed by 4-oxalocrotonate tautomerase: AB182_11120, AB182_12400.
Oxaloacetate + Acetyl-CoA <=> Citrate. Citrate + CoA <=> Acetyl-CoA + H2O + Oxaloacetate (R00351, EC 2.3.3.1). Catalysed by citrate synthase: AB182_12085, gltA (AB182_17640).
Isocitrate <=> Oxalosuccinate. Isocitrate + NADP+ <=> Oxalosuccinate + NADPH + H+ (R01899, EC 1.1.1.42). Catalysed by isocitrate dehydrogenase: AB182_09780.
Oxalosuccinate <=> 2-Oxoglutarate. Oxalosuccinate <=> 2-Oxoglutarate + CO2 (R00268, EC 1.1.1.42). Catalysed by isocitrate dehydrogenase: AB182_09780.
2-Oxoglutarate <=> L-Glutamate. L-Glutamate + NADP+ + H2O <=> 2-Oxoglutarate + Ammonia + NADPH + H+ (R00248, EC 1.4.1.13, 1.4.1.4). Catalysed by glutamate dehydrogenase (NADP+): AB182_10005; glutamate synthase (NADPH) large chain: gltB (AB182_28270); glutamate synthase (NADPH) small chain: AB182_28265.
L-Lysine <=> D-Lysine (R00460, EC 5.1.1.10). Catalysed by amino-acid racemase: AB182_04220.
2-Oxoadipate <=> (R)-2-Hydroxyglutarate. 2-Oxoadipate + Oxygen <=> (R)-2-Hydroxyglutarate + CO2 (R13011, EC 1.13.11.93). Catalysed by 2-oxoadipate dioxygenase/decarboxylase: AB182_12690.
(R)-2-Hydroxyglutarate <=> 2-Oxoglutarate (R13036, EC 1.1.-.-). Catalysed by (R)-2-hydroxyglutarate dehydrogenase: AB182_10350.
5-Carboxy-2-pentenoyl-CoA <=> (3S)-3-Hydroxyadipyl-CoA. 5-Carboxy-2-pentenoyl-CoA + H2O <=> (3S)-3-Hydroxyadipyl-CoA (R06942, EC 4.2.1.17). Catalysed by 3-hydroxyacyl-CoA dehydrogenase / enoyl-CoA hydratase / 3-hydroxybutyryl-CoA epimerase: fadJ; 3-hydroxyacyl-CoA dehydrogenase / enoyl-CoA hydratase / 3-hydroxybutyryl-CoA epimerase / enoyl-CoA isomerase: fadB.
(3S)-3-Hydroxyadipyl-CoA <=> 3-Oxoadipyl-CoA. (3S)-3-Hydroxyadipyl-CoA + NAD+ <=> 3-Oxoadipyl-CoA + NADH + H+ (R06941, EC 1.1.1.157, 1.1.1.35). Catalysed by 3-hydroxybutyryl-CoA dehydrogenase: AB182_12025; 3-hydroxyacyl-CoA dehydrogenase / enoyl-CoA hydratase / 3-hydroxybutyryl-CoA epimerase: fadJ; 3-hydroxyacyl-CoA dehydrogenase / enoyl-CoA hydratase / 3-hydroxybutyryl-CoA epimerase / enoyl-CoA isomerase: fadB.
3-Oxoadipyl-CoA <=> Succinyl-CoA. Succinyl-CoA + Acetyl-CoA <=> CoA + 3-Oxoadipyl-CoA (R00829, EC 2.3.1.16). Catalysed by acetyl-CoA acyltransferase: fadI, fadA.
Acetate <=> Acetyl-CoA. ATP + Acetate + CoA <=> AMP + Diphosphate + Acetyl-CoA (R00235, EC 6.2.1.1). Catalysed by acetyl-CoA synthetase: AB182_23275.
CO2 <=> Formate. CO2 + Hydrogen <=> Formate (R12754, EC 1.17.98.5). Catalysed by formate dehydrogenase (hydrogenase) / hydrogen-dependent carbon dioxide reductase: AB182_04850, AB182_23240, AB182_23245.
10-Formyltetrahydrofolate <=> 5,10-Methenyltetrahydrofolate. 5,10-Methenyltetrahydrofolate + H2O <=> 10-Formyltetrahydrofolate + H+ (R01655, EC 3.5.4.9). Catalysed by methylenetetrahydrofolate dehydrogenase (NADP+) / methenyltetrahydrofolate cyclohydrolase: AB182_19335.
5,10-Methenyltetrahydrofolate <=> 5,10-Methylenetetrahydrofolate. 5,10-Methylenetetrahydrofolate + NADP+ <=> 5,10-Methenyltetrahydrofolate + NADPH (R01220, EC 1.5.1.5). Catalysed by methylenetetrahydrofolate dehydrogenase (NADP+) / methenyltetrahydrofolate cyclohydrolase: AB182_19335.
5,10-Methylenetetrahydrofolate <=> 5-Methyltetrahydrofolate. 5-Methyltetrahydrofolate + NAD+ <=> 5,10-Methylenetetrahydrofolate + NADH + H+ (R07168, EC 1.5.1.54). Catalysed by methylenetetrahydrofolate reductase (NADH): metF (AB182_24500).
(2R)-3-Sulfolactate <=> 3-Sulfopyruvate. (2R)-3-Sulfolactate + NAD+ <=> 3-Sulfopyruvate + NADH + H+ (R07136, EC 1.1.1.37). Catalysed by malate dehydrogenase: AB182_28155.
D-Galactonate <=> 2-Dehydro-3-deoxy-D-galactonate. D-Galactonate <=> 2-Dehydro-3-deoxy-D-galactonate + H2O (R03033, EC 4.2.1.6). Catalysed by galactonate dehydratase: AB182_25335.
D-Fructose 6-phosphate <=> D-Fructose 1,6-bisphosphate. ATP + D-Fructose 6-phosphate <=> ADP + D-Fructose 1,6-bisphosphate (R00756, EC 2.7.1.11). Catalysed by 6-phosphofructokinase 1: AB182_24645, AB182_24830; 6-phosphofructokinase 2: AB182_10230.
6-Phospho-D-gluconate <=> 2-Dehydro-3-deoxy-6-phospho-D-gluconate. 6-Phospho-D-gluconate <=> 2-Dehydro-3-deoxy-6-phospho-D-gluconate + H2O (R02036, EC 4.2.1.12). Catalysed by phosphogluconate dehydratase: AB182_15605.
Oxaloacetate <=> Phosphoenolpyruvate. ATP + Oxaloacetate <=> ADP + Phosphoenolpyruvate + CO2 (R00341, EC 4.1.1.49). Catalysed by phosphoenolpyruvate carboxykinase (ATP): AB182_27395.
(S)-Malate <=> Pyruvate + CO2. (S)-Malate + NADP+ <=> Pyruvate + CO2 + NADPH + H+ (R00216, EC 1.1.1.40). Catalysed by malate dehydrogenase (oxaloacetate-decarboxylating)(NADP+): AB182_06250.
Nitrate <=> Nitrite. Nitrate + Hydroquinone <=> Nitrite + Quinone + H2O (R09497, EC 1.7.5.1). Catalysed by nitrate reductase / nitrite oxidoreductase, alpha subunit: narZ; nitrate reductase / nitrite oxidoreductase, beta subunit: narH; nitrate reductase gamma subunit: narI.
Acetaldehyde <=> Acetate. Acetaldehyde + NAD+ + H2O <=> Acetate + NADH + H+ (R00710, EC 1.2.1.3). Catalysed by aldehyde dehydrogenase (NAD+): AB182_11770.
Acetaldehyde <=> Acetate. Acetaldehyde + NADP+ + H2O <=> Acetate + NADPH + H+ (R00711, EC 1.2.1.-). Catalysed by aldehyde dehydrogenase: AB182_14895.
Acetylene <=> Ethylene. Acetylene + Reduced ferredoxin + 2 H+ + ATP + H2O <=> Ethylene + Oxidized ferredoxin + ADP + Orthophosphate (R05496, EC 1.18.6.1). Catalysed by nitrogenase molybdenum-iron protein alpha chain: AB182_11895; nitrogenase iron protein NifH: nifH (AB182_11900); nitrogenase molybdenum-iron protein beta chain: AB182_11890.
Glycolaldehyde <=> Glycolate. Glycolaldehyde + NAD+ + H2O <=> Glycolate + NADH + H+ (R01333, EC 1.2.1.21). Catalysed by lactaldehyde dehydrogenase / glycolaldehyde dehydrogenase: AB182_12770.
Glycolate <=> Glyoxylate. Glycolate + NADP+ <=> Glyoxylate + NADPH + H+ (R00465, EC 1.1.1.79). Catalysed by glyoxylate/hydroxypyruvate/2-ketogluconate reductase: AB182_26435; glyoxylate/hydroxypyruvate reductase: ghrA, AB182_14050.
Glycolate <=> Glyoxylate. Glycolate + NAD+ <=> Glyoxylate + NADH + H+ (R00717, EC 1.1.1.29). Catalysed by glycerate dehydrogenase: AB182_20230.
(S)-Malate <=> Glyoxylate. (S)-Malate + CoA <=> Acetyl-CoA + H2O + Glyoxylate (R00472, EC 2.3.3.9). Catalysed by malate synthase: AB182_23665.
Pyruvate <=> Phosphoenolpyruvate. ATP + Pyruvate <=> ADP + Phosphoenolpyruvate (R00200, EC 2.7.1.40). Catalysed by pyruvate kinase: AB182_10425, AB182_15620.
Pyruvate <=> Acetyl-CoA. Pyruvate + CoA + NAD+ <=> Acetyl-CoA + CO2 + NADH + H+ (R00209, EC 1.2.1.104). Catalysed by pyruvate dehydrogenase E1 component: aceE (AB182_21140); dihydrolipoyl dehydrogenase: AB182_21130; pyruvate dehydrogenase E2 component (dihydrolipoyllysine-residue acetyltransferase): aceF (AB182_21135).
Pyruvate <=> Acetyl-CoA. Acetyl-CoA + Formate <=> CoA + Pyruvate (R00212, EC 2.3.1.54). Catalysed by formate C-acetyltransferase: AB182_16580.
Pyruvate + Succinate semialdehyde <=> 2,4-Dihydroxyhept-2-enedioate. Succinate semialdehyde + Pyruvate <=> 2,4-Dihydroxyhept-2-enedioate (R01647, EC 4.1.2.52). Catalysed by 4-hydroxy-2-oxoheptanedioate aldolase: AB182_20240.
Succinate semialdehyde <=> Succinate. Succinate semialdehyde + NAD+ + H2O <=> Succinate + NADH + H+ (R00713, EC 1.2.1.16, 1.2.1.24). Catalysed by succinate-semialdehyde dehydrogenase / glutarate-semialdehyde dehydrogenase: gabD; succinate-semialdehyde dehydrogenase: AB182_11715.
Succinate semialdehyde <=> Succinate. Succinate semialdehyde + NADP+ + H2O <=> Succinate + NADPH + H+ (R00714, EC 1.2.1.16, 1.2.1.79). Catalysed by succinate-semialdehyde dehydrogenase / glutarate-semialdehyde dehydrogenase: gabD; succinate-semialdehyde dehydrogenase: AB182_11715.
(S)-3-Hydroxybutanoyl-CoA <=> Acetoacetyl-CoA. (S)-3-Hydroxybutanoyl-CoA + NADP+ <=> Acetoacetyl-CoA + NADPH + H+ (R01976, EC 1.1.1.157). Catalysed by 3-hydroxybutyryl-CoA dehydrogenase: AB182_12025.
L-Glutamate <=> L-Glutamine. 2 L-Glutamate + NADP+ <=> L-Glutamine + 2-Oxoglutarate + NADPH + H+ (R00114, EC 1.4.1.13). Catalysed by glutamate synthase (NADPH) large chain: gltB; glutamate synthase (NADPH) small chain: AB182_28265.
2-Oxoglutarate <=> Succinyl-CoA. 2-Oxoglutarate + CoA + NAD+ <=> Succinyl-CoA + CO2 + NADH + H+ (R08549, EC 1.2.1.105). Catalysed by 2-oxoglutarate dehydrogenase E1 component: AB182_17615; dihydrolipoyl dehydrogenase: AB182_21130; 2-oxoglutarate dehydrogenase E2 component (dihydrolipoamide succinyltransferase): AB182_17610.
4-Aminobutanoate <=> Succinate semialdehyde. 4-Aminobutanoate + 2-Oxoglutarate <=> Succinate semialdehyde + L-Glutamate (R01648, EC 2.6.1.19). Catalysed by 4-aminobutyrate aminotransferase: AB182_27125.
